De Novo Triacylglycerol Biosynthesis TG(16:1(9Z)/14:0/20:2(11Z,14Z)) (SMP0032837, PW033737)

Organism: Homo sapiens
Category: Metabolite Pathway / Metabolic

Steps
1. NADH + Dihydroxyacetone phosphate + Hydrogen Ion => NAD + Glycerol 3-phosphate; enzyme: Glycerol-3-phosphate dehydrogenase [NAD(+)], cytoplasmic (GPD1)
2. Palmitoleyl-CoA + Glycerol 3-phosphate => Coenzyme A + LPA(16:1(9Z)/0:0); enzyme: Glycerol-3-phosphate acyltransferase 1, mitochondrial (GPAM)
3. LPA(16:1(9Z)/0:0) + Tetradecanoyl-CoA => Coenzyme A + PA(16:1(9Z)/14:0); enzyme: 1-acyl-sn-glycerol-3-phosphate acyltransferase alpha (AGPAT1)
4. Water + PA(16:1(9Z)/14:0) => DG(16:1(9Z)/14:0/0:0) + Phosphate; enzyme: Phosphatidate phosphatase LPIN1 (LPIN1)
5. DG(16:1(9Z)/14:0/0:0) + Eicosadienoyl-CoA => Coenzyme A + TG(16:1(9Z)/14:0/20:2(11Z,14Z)); enzyme: Diacylglycerol O-acyltransferase 1 (DGAT1)

Linked pathways
Glycolysis via Dihydroxyacetone phosphate

Proteins
Glycerol-3-phosphate acyltransferase 1, mitochondrial (GPAM, Q9HCL2); Glycerol-3-phosphate dehydrogenase [NAD(+)], cytoplasmic (GPD1, P21695); 1-acyl-sn-glycerol-3-phosphate acyltransferase alpha (AGPAT1, Q99943); Diacylglycerol O-acyltransferase 1 (DGAT1, O75907); Phosphatidate phosphatase LPIN1 (LPIN1, Q14693)

Metabolites
Coenzyme A; DG(16:1(9Z)/14:0/0:0); Dihydroxyacetone phosphate; Eicosadienoyl-CoA; Glycerol 3-phosphate; Hydrogen Ion; LPA(16:1(9Z)/0:0); NAD; NADH; PA(16:1(9Z)/14:0); Palmitoleyl-CoA; Phosphate; TG(16:1(9Z)/14:0/20:2(11Z,14Z)); Tetradecanoyl-CoA; Water

Summary
A triglyceride (TG, triacylglycerol, TAG, or triacylglyceride) is an ester derived from glycerol and three fatty acids. Triglycerides are the main constituents of body fat in humans and other animals, as well as vegetable fat. They are also present in the blood to enable the bidirectional transference of adipose fat and blood glucose from the liver, and are a major component of human skin oils. (Wikipedia) De novo biosynthesis of triglycerides is also known as the phosphatidic acid pathway, and it is mainly associated with the liver and adipose tissue. All membrane-localized enzymes are coloured dark green in the image. First, dihydroxyacetone phosphate (or glycerone phosphate) from glycolysis is used by the cytosolic enzyme glycerol-3-phosphate dehydrogenase [NAD(+)] to synthesize sn-glycerol 3-phosphate. Second, the mitochondrial outer membrane enzyme glycerol-3-phosphate acyltransferase esterifies an acyl-group to the sn-1 position of sn-glycerol 3-phosphate to form 1-acyl-sn-glycerol 3-phosphate (lysophosphatidic acid or LPA). The next three steps are localized to the endoplasmic reticulum membrane. The enzyme 1-acyl-sn-glycerol-3-phosphate acyltransferase converts LPA into phosphatidic acid (1,2-diacyl-sn-glycerol 3-phosphate) by esterifying an acyl-group to the sn-2 position of the glycerol backbone. Next, magnesium-dependent phosphatidate phosphatase catalyzes the conversion of phosphatidic acid into diacylglycerol. Last, the enzyme diacylglycerol O-acyltransferase synthesizes triacylglycerol from diacylglycerol and a fatty acyl-CoA.

References
PMID 18238778, PMID 21873652, PMID 16214399, PMID 8944226, PMID 24549054, PMID 7772607, PMID 14702039, PMID 17974005